Cardiolipin Biosynthesis CL(i-12:0/a-15:0/a-25:0/i-18:0)[rac] (SMP0415549)

Organism: Mus musculus
Category: Metabolite Pathway / Metabolic

Reactions among these elements
1. Dihydroxyacetone phosphate + NADH => Glycerol 3-phosphate + NAD; catalyst: Glycerol-3-phosphate dehydrogenase [NAD(+)], cytoplasmic (Gpd1)
2. Isododecanoyl-CoA + Glycerol 3-phosphate => Coenzyme A + LysoPA(i-12:0/0:0); catalyst: Glycerol-3-phosphate acyltransferase
3. LysoPA(i-12:0/0:0) + Anteisopentadecanoyl-CoA => PA(i-12:0/a-15:0) + Coenzyme A; catalyst: 1-Acyl-sn-glycerol-3-phosphate acyltransferase epsilon
4. Cytidine triphosphate + PA(i-12:0/a-15:0) => Pyrophosphate + CDP-DG(i-12:0/a-15:0); catalyst: Phosphatidate cytidylyltransferase 2
5. CDP-DG(i-12:0/a-15:0) + Glycerol 3-phosphate => PGP(i-12:0/a-15:0) + Cytidine monophosphate; catalyst: CDP-diacylglycerol--glycerol-3-phosphate 3-phosphatidyltransferase, mitochondrial

Proteins
Glycerol-3-phosphate dehydrogenase [NAD(+)], cytoplasmic (Gpd1, P13707); Glycerol-3-phosphate dehydrogenase [NAD(+)], cytoplasmic (Gpd1, Q5DTS5); 1-Acyl-sn-glycerol-3-phosphate acyltransferase epsilon (Agpat5, Q9D1E8); 1-acyl-sn-glycerol-3-phosphate acyltransferase epsilon (Agpat5, Q8CGN6); Phosphatidate cytidylyltransferase 2 (Cds2, Q99L43); Phosphatidate cytidylyltransferase 2 (Cds2, Q6NSU1); CDP-diacylglycerol--glycerol-3-phosphate 3-phosphatidyltransferase, mitochondrial (Pgs1, Q8BHF7); CDP-diacylglycerol--glycerol-3-phosphate 3-phosphatidyltransferase, mitochondrial (Pgs1, Q8R4R7); Phosphatidylglycerophosphatase and protein-tyrosine phosphatase 1 (Ptpmt1, Q66GT5); Phosphatidylglycerophosphatase and protein-tyrosine phosphatase 1 (Ptpmt1, Q9D622); Glycerol-3-phosphate acyltransferase; Cardiolipin synthase

Genes in the diagram
Gpam, Crls1

Metabolites
Anteisopentadecanoyl-CoA; CDP-DG(a-25:0/i-18:0); CDP-DG(i-12:0/a-15:0); Coenzyme A; Cytidine monophosphate; Cytidine triphosphate; Dihydroxyacetone phosphate; Glycerol 3-phosphate; Hydrogen Ion; Isododecanoyl-CoA; LysoPA(i-12:0/0:0); NAD; NADH; PA(i-12:0/a-15:0); PG(16:0/16:0); PGP(i-12:0/a-15:0); Phosphate; Pyrophosphate; Water

Description
Cardiolipin (CL) is an important component of the inner mitochondrial membrane where it constitutes about 20% of the total lipid composition. It is essential for the optimal function of numerous enzymes that are involved in mitochondrial energy metabolism (Wikipedia). Cardiolipin biosynthesis occurs mainly in the mitochondria, but there also exists an alternative synthesis route for CDP-diacylglycerol that takes place in the endoplasmic reticulum. This second route may supplement this pathway. All membrane-localized enzymes are coloured dark green in the image. First, dihydroxyacetone phosphate (or glycerone phosphate) from glycolysis is used by the cytosolic enzyme glycerol-3-phosphate dehydrogenase [NAD(+)] to synthesize sn-glycerol 3-phosphate. Second, the mitochondrial outer membrane enzyme glycerol-3-phosphate acyltransferase esterifies an acyl-group to the sn-1 position of sn-glycerol 3-phosphate to form 1-acyl-sn-glycerol 3-phosphate (lysophosphatidic acid or LPA). Third, the enzyme 1-acyl-sn-glycerol-3-phosphate acyltransferase converts LPA into phosphatidic acid (PA or 1,2-diacyl-sn-glycerol 3-phosphate) by esterifying an acyl-group to the sn-2 position of the glycerol backbone. PA is then transferred to the inner mitochondrial membrane to continue cardiolipin synthesis. Fourth, magnesium-dependent phosphatidate cytidylyltransferase catalyzes the conversion of PA into CDP-diacylglycerol. Fifth, CDP-diacylglycerol--glycerol-3-phosphate 3-phosphatidyltransferase synthesizes phosphatidylglycerophosphate (PGP). Sixth, phosphatidylglycerophosphatase and protein-tyrosine phosphatase dephosphorylates PGP to form phosphatidylglycerol (PG). Last, cardiolipin synthase catalyzes the synthesis of cardiolipin by transferring a phosphatidyl group from a second CDP-diacylglycerol to PG. It requires a divalent metal cation cofactor.

References
PMID 3027100, PMID 3755721, PMID 3015943, PMID 1721057, PMID 16682971, PMID 16141072